De Novo Triacylglycerol Biosynthesis TG(8:0/8:0/a-21:0) (SMP0037358, PW038261)

Organism: Homo sapiens
Category: Metabolic

Reactions and transport:
1. NADH + Dihydroxyacetone phosphate + Hydrogen Ion => NAD + Glycerol 3-phosphate; catalysed by Glycerol-3-phosphate dehydrogenase [NAD(+)], cytoplasmic (GPD1)
2. Octanoyl-CoA + Glycerol 3-phosphate => Coenzyme A + LPA(8:0/0:0); catalysed by Glycerol-3-phosphate acyltransferase 1, mitochondrial (GPAM)
3. LPA(8:0/0:0) + Octanoyl-CoA => Coenzyme A + PA(8:0/8:0); catalysed by 1-acyl-sn-glycerol-3-phosphate acyltransferase alpha (AGPAT1)
4. PA(8:0/8:0) + Water => DG(8:0/8:0/0:0) + Phosphate; catalysed by Phosphatidate phosphatase LPIN1 (LPIN1)
5. Anteisoheneicosanoyl-CoA + DG(8:0/8:0/0:0) => Coenzyme A + TG(8:0/8:0/a-21:0); catalysed by Diacylglycerol O-acyltransferase 1 (DGAT1)

Linked pathways:
Glycolysis via Dihydroxyacetone phosphate

Proteins:
Glycerol-3-phosphate acyltransferase 1, mitochondrial (GPAM, Q9HCL2); Glycerol-3-phosphate dehydrogenase [NAD(+)], cytoplasmic (GPD1, P21695); 1-acyl-sn-glycerol-3-phosphate acyltransferase alpha (AGPAT1, Q99943); Diacylglycerol O-acyltransferase 1 (DGAT1, O75907); Phosphatidate phosphatase LPIN1 (LPIN1, Q14693)

Metabolites:
Anteisoheneicosanoyl-CoA; Coenzyme A; DG(8:0/8:0/0:0); Dihydroxyacetone phosphate; Glycerol 3-phosphate; Hydrogen Ion; LPA(8:0/0:0); NAD; NADH; Octanoyl-CoA; PA(8:0/8:0); Phosphate; TG(8:0/8:0/a-21:0); Water

Summary:
A triglyceride (TG, triacylglycerol, TAG, or triacylglyceride) is an ester derived from glycerol and three fatty acids. Triglycerides are the main constituents of body fat in humans and other animals, as well as vegetable fat. They are also present in the blood to enable the bidirectional transference of adipose fat and blood glucose from the liver, and are a major component of human skin oils. (Wikipedia) De novo biosynthesis of triglycerides is also known as the phosphatidic acid pathway, and it is mainly associated with the liver and adipose tissue. All membrane-localized enzymes are coloured dark green in the image. First, dihydroxyacetone phosphate (or glycerone phosphate) from glycolysis is used by the cytosolic enzyme glycerol-3-phosphate dehydrogenase [NAD(+)] to synthesize sn-glycerol 3-phosphate. Second, the mitochondrial outer membrane enzyme glycerol-3-phosphate acyltransferase esterifies an acyl-group to the sn-1 position of sn-glycerol 3-phosphate to form 1-acyl-sn-glycerol 3-phosphate (lysophosphatidic acid or LPA). The next three steps are localized to the endoplasmic reticulum membrane. The enzyme 1-acyl-sn-glycerol-3-phosphate acyltransferase converts LPA into phosphatidic acid (1,2-diacyl-sn-glycerol 3-phosphate) by esterifying an acyl-group to the sn-2 position of the glycerol backbone. Next, magnesium-dependent phosphatidate phosphatase catalyzes the conversion of phosphatidic acid into diacylglycerol. Last, the enzyme diacylglycerol O-acyltransferase synthesizes triacylglycerol from diacylglycerol and a fatty acyl-CoA.

References:
PMID 18238778, PMID 21873652, PMID 16214399, PMID 8944226, PMID 24549054, PMID 7772607, PMID 14702039, PMID 17974005